Lipid Metabolism in an organism or community that the file does not name
Subsystem of SRR9275484.asm1 (Gibbons-Lab/2021_microbiome_course_data), a genome-scale metabolic model of an organism or community that the file does not name. It holds 4 reactions and 3 genes.
The model file names no subsystems; reactions are grouped by the subsystem or pathway that their identifiers have in BiGG, VMH, KEGG or MetaCyc, so a group may be only a fragment of its pathway.

1. Transport by Glut-5 Transporter into Extracellular Space
   D-Glucarate [extracellular space] <=> D-Glucarate [cytosol]

2. Glycerate kinase
   ATP + (R)-Glycerate => 3-Phospho-D-glycerate + ADP + H+  (cytosol)
   Genes: k141_51_18

3. Glycerol kinase (reversible)
   ATP + Glycerol => ADP + Glycerol 3-phosphate + H+  (cytosol)
   Genes: k141_31_12

4. NAD diphosphatase, peroxisomal
   H2O + NAD+ <=> AMP + NMN + 2 H+  (cytosol)
   Genes: k141_21_76

Genes: k141_51_18, k141_31_12, k141_21_76